One subsystem of Recon1_RPMI1640_FVA (opencobra/cobratoolbox), a genome-scale metabolic model of Homo sapiens: 8 reactions and 6 genes.

1. Carbamoyl-phosphate synthase (glutamine-hydrolysing), EC 6.3.5.5
   2 ATP C10H12N5O13P3 + gln-L + H2O + Bicarbonate → 2 ADP C10H12N5O10P2 + Carbamoyl phosphate + glu-L + 2 H+ + Phosphate  (cytosol)
   Genes: CAD

2. ASPCTr
   asp-L + Carbamoyl phosphate → N-Carbamoyl-L-aspartate + H+ + Phosphate  (cytosol)
   Genes: CAD

3. Dihydroorotase, EC 3.5.2.3
   N-Carbamoyl-L-aspartate + H+ → (S)-Dihydroorotate + H2O  (cytosol)
   Genes: CAD

4. Dihydoorotic acid dehydrogenase (quinone10)
   (S)-Dihydroorotate [cytosol] + Ubiquinone-10 [mitochondrion] → Orotate C5H3N2O4 [cytosol] + Ubiquinol-10 [mitochondrion]
   Genes: DHODH

5. Orotate phosphoribosyltransferase, EC 2.4.2.10
   Orotate C5H3N2O4 + 5-Phospho-alpha-D-ribose 1-diphosphate → Orotidine 5'-phosphate + Diphosphate  (cytosol)
   Genes: UMPS

6. Orotidine-5'-phosphate decarboxylase, EC 4.1.1.23
   H+ + Orotidine 5'-phosphate → CO2 + UMP C9H11N2O9P  (cytosol)
   Genes: UMPS

7. CTP synthase (glutamine), EC 6.3.4.2
   ATP C10H12N5O13P3 + gln-L + H2O + UTP C9H11N2O15P3 → ADP C10H12N5O10P2 + CTP C9H12N3O14P3 + glu-L + 2 H+ + Phosphate  (cytosol)
   Genes: (CTPS2) or (CTPS2)

8. Uridine kinase  ATPUridine, EC 2.7.1.213, 2.7.1.48
   ATP C10H12N5O13P3 + Uridine → ADP C10H12N5O10P2 + H+ + UMP C9H11N2O9P  (cytosol)
   Genes: (UCK2) or (UCK1)

Genes: CAD, CTPS2, DHODH, UMPS, UCK2, UCK1

Subsystem: Pyrimidine Biosynthesis